The Consensus Genome-Scale Metabolic Model of Yeast (hongzhonglu/digital_cell_course): Complex alcohol metabolism
Organism: Saccharomyces cerevisiae S288C
8 reactions and 10 genes.

1. 3-methyl-2-oxobutanoate decarboxylase (r_0062), EC 4.1.1.-, 4.1.1.1, 4.1.1.43, 4.1.1.74
   3-methyl-2-oxobutanoate + H+ => CO2 + isobutyraldehyde  (cytoplasm)
   Genes: PDC6 [YGR087C] or PDC1 [YLR044C] or PDC5 [YLR134W]
   Evidence: PMID 12902239

2. aldehyde dehydrogenase (isobutyl alcohol, NAD) (r_0182), EC 1.1.1.-, 1.1.1.1, 1.1.1.284
   H+ + isobutyraldehyde + NADH => isobutanol + NAD  (cytoplasm)
   Genes: ADH5 [YBR145W] or SFA1 [YDL168W] or ADH1 [YOL086C]
   Evidence: PMID 12702265

3. aldehyde dehydrogenase (isobutyl alcohol, NADP) (r_0184), EC 1.1.1.2
   H+ + isobutyraldehyde + NADPH => isobutanol + NADP(+)  (cytoplasm)
   Genes: ADH7 [YCR105W] or ADH6 [YMR318C]
   Evidence: PMID 11742541, 12423374

4. 3-methyl-2-oxopentanoate decarboxylase (r_0064), EC 4.1.1.-, 4.1.1.1, 4.1.1.43, 4.1.1.74
   (S)-3-methyl-2-oxopentanoate + H+ => 2-methylbutanal + CO2  (cytoplasm)
   Genes: THI3 [YDL080C] or PDC6 [YGR087C] or PDC1 [YLR044C] or PDC5 [YLR134W]
   Evidence: PMID 12902239

5. aldehyde dehydrogenase (2-methylbutanol, NAD) (r_0166), EC 1.1.1.-, 1.1.1.1, 1.1.1.284
   2-methylbutanal + H+ + NADH => 2-methylbutanol + NAD  (cytoplasm)
   Genes: ADH5 [YBR145W] or SFA1 [YDL168W] or ADH1 [YOL086C]
   Evidence: PMID 12702265

6. aldehyde dehydrogenase (2-methylbutanol, NADP) (r_0168), EC 1.1.1.-, 1.1.1.2
   2-methylbutanal + H+ + NADPH => 2-methylbutanol + NADP(+)  (cytoplasm)
   Genes: ADH7 [YCR105W] or YPR1 [YDR368W] or ADH6 [YMR318C]
   Evidence: PMID 12210903, 12423374

7. aldehyde dehydrogenase (isoamyl alcohol, NAD) (r_0179), EC 1.1.1.-, 1.1.1.1, 1.1.1.284
   3-methylbutanal + H+ + NADH => isoamylol + NAD  (cytoplasm)
   Genes: ADH5 [YBR145W] or SFA1 [YDL168W] or ADH1 [YOL086C]
   Evidence: PMID 12702265
   Note: MetaNetX ID curated (PR #220)

8. aldehyde dehydrogenase (isoamyl alcohol, NADP) (r_0181), EC 1.1.1.2
   3-methylbutanal + H+ + NADPH => isoamylol + NADP(+)  (cytoplasm)
   Genes: ADH7 [YCR105W] or ADH6 [YMR318C]
   Evidence: PMID 11742541, 12423374
   Note: MetaNetX ID curated (PR #220)

Genes: PDC6, PDC1, PDC5, THI3, ADH5, SFA1, ADH1, ADH7, YPR1, ADH6